output_orthofinder_from_ec042 (PaulineGHG/aucomana): thiamine salvage II
Organism: an organism or community that the file does not name
3 reactions and 4 genes.

reaction | equation | compartment | EC | gene rule | PMID
4-methyl-5(b-hydroxyethyl)-thiazole monophosphate biosynthesis protein | ATP + 5-(2-hydroxyethyl)-4-methylthiazole => H+ + ADP + 4-methyl-5-(2-phosphooxyethyl)thiazole | cytosol | - | (c0535) or (c2631) | -
thiamine-phosphate pyrophosphorylase | 4-methyl-5-(2-phosphooxyethyl)thiazole + 4-amino-2-methyl-5-(diphosphooxymethyl)pyrimidine + H+ => thiamine phosphate + diphosphate | cytosol | - | c4950 | -
thiamine-monophosphate kinase | thiamine phosphate + ATP => thiamine diphosphate + ADP | cytosol | - | c0528 | -

Genes: c0528, c4950, c0535, c2631